One subsystem of AGORA 1.03 Desulfovibrio desulfuricans subsp. desulfuricans DSM 642, a genome-scale metabolic model of Desulfovibrio desulfuricans subsp. desulfuricans DSM 642: 152 reactions and 84 genes.

1. 1,2 diacylglycerol transport (extracellular to cytoplasm, n-C18:0)
   1,2-Diacyl-sn-glycerol (dioctadecanoyl, n-C18:0) [extracellular space] -> 1,2-Diacyl-sn-glycerol (dioctadecanoyl, n-C18:0) [cytosol]

2. meso-2,6-Diaminoheptanedioate transport via proton symport, reversible
   meso-2,6-Diaminoheptanedioate [extracellular space] + H+ [extracellular space] <-> meso-2,6-Diaminoheptanedioate [cytosol] + H+ [cytosol]

3. 2-Demethylmenaquinone 8 uptake via ABC transporter
   2-Demethylmenaquinone 8 [extracellular space] + ATP [cytosol] + H2O [cytosol] -> 2-Demethylmenaquinone 8 [cytosol] + ADP [cytosol] + H+ [cytosol] + phosphate [cytosol]

4. 2-Oxobutanoate transport via proton symport, reversible
   2-Oxobutanoate [extracellular space] + H+ [extracellular space] <-> 2-Oxobutanoate [cytosol] + H+ [cytosol]

5. Acetaldehyde Reversible Transport
   acetaldehyde [extracellular space] <-> acetaldehyde [cytosol]

6. N-Acetyl-D-glucosamine transport via PEP:Pyr PTS
   N-acetyl-D-glucosamine [extracellular space] + Phosphoenolpyruvate [cytosol] -> N-acetyl-D-glucosamine 6-phosphate(2-) [cytosol] + pyruvate [cytosol]
   Genes: unknown gene and g.207114.CDS.1313 and unknown genes

7. Transport of Pyruvate Reversible via Proton Symport
   H+ [extracellular space] + pyruvate [extracellular space] <-> H+ [cytosol] + pyruvate [cytosol]

8. Acetate Reversible Transport via Proton Symport
   acetate [extracellular space] + H+ [extracellular space] <-> acetate [cytosol] + H+ [cytosol]

9. adenine transport in via proton symport, reversible
   Adenine [extracellular space] + H+ [extracellular space] <-> Adenine [cytosol] + H+ [cytosol]

10. Adenosine Transport Cnt3
   Adenosine [extracellular space] + H+ [extracellular space] <-> Adenosine [cytosol] + H+ [cytosol]

11. Adenosylcobalamin transport via ABC system
   Adenosylcobalamin [extracellular space] + ATP [cytosol] + H2O [cytosol] -> Adenosylcobalamin [cytosol] + ADP [cytosol] + H+ [cytosol] + phosphate [cytosol]
   Genes: (g.207114.CDS.2074 or g.207114.CDS.3090) and g.207114.CDS.2037 and g.207114.CDS.2907

12. L-alanyl-L-aspartate transport via ABC system
   L-alanyl-L-aspartate [extracellular space] + ATP [cytosol] + H2O [cytosol] -> ADP [cytosol] + L-alanyl-L-aspartate [cytosol] + H+ [cytosol] + phosphate [cytosol]
   Genes: g.207114.CDS.1035 or g.207114.CDS.1128 or (g.207114.CDS.1816 or g.207114.CDS.2645) or g.207114.CDS.561

13. L-alanyl-L-glutamine transport via ABC system
   L-alanyl-L-glutamine [extracellular space] + ATP [cytosol] + H2O [cytosol] -> ADP [cytosol] + L-alanyl-L-glutamine [cytosol] + H+ [cytosol] + phosphate [cytosol]
   Genes: g.207114.CDS.1035 or g.207114.CDS.1128 or (g.207114.CDS.2645 or g.207114.CDS.1816) or g.207114.CDS.561

14. L-alanyl-L-glutamate transport via ABC system
   L-alanyl-L-glutamate [extracellular space] + ATP [cytosol] + H2O [cytosol] -> ADP [cytosol] + L-alanyl-L-glutamate [cytosol] + H+ [cytosol] + phosphate [cytosol]
   Genes: g.207114.CDS.1035 or g.207114.CDS.1128 or (g.207114.CDS.1816 or g.207114.CDS.2645) or g.207114.CDS.561

15. L-alanylglycine transport via ABC system
   L-alanylglycine [extracellular space] + ATP [cytosol] + H2O [cytosol] -> ADP [cytosol] + L-alanylglycine [cytosol] + H+ [cytosol] + phosphate [cytosol]
   Genes: g.207114.CDS.1035 or g.207114.CDS.1128 or (g.207114.CDS.2645 or g.207114.CDS.1816) or g.207114.CDS.561

16. L-alanyl-L-histidine transport via ABC system
   L-alanyl-L-histidine [extracellular space] + ATP [cytosol] + H2O [cytosol] -> ADP [cytosol] + L-alanyl-L-histidine [cytosol] + H+ [cytosol] + phosphate [cytosol]
   Genes: g.207114.CDS.1035 or g.207114.CDS.1128 or (g.207114.CDS.1816 or g.207114.CDS.2645) or g.207114.CDS.561

17. L-alanyl-L-leucine transport via ABC system
   L-alanyl-L-leucine [extracellular space] + ATP [cytosol] + H2O [cytosol] -> ADP [cytosol] + L-alanyl-L-leucine [cytosol] + H+ [cytosol] + phosphate [cytosol]
   Genes: g.207114.CDS.1035 or g.207114.CDS.1128 or (g.207114.CDS.2645 or g.207114.CDS.1816) or g.207114.CDS.561

18. L-alanyl-L-threonine transport via ABC system
   L-alanyl-L-threonine [extracellular space] + ATP [cytosol] + H2O [cytosol] -> ADP [cytosol] + L-alanyl-L-threonine [cytosol] + H+ [cytosol] + phosphate [cytosol]
   Genes: g.207114.CDS.1035 or g.207114.CDS.1128 or (g.207114.CDS.2645 or g.207114.CDS.1816) or g.207114.CDS.561

19. L-Alanine Reversible Transport via Proton Symport
   L-alanine [extracellular space] + H+ [extracellular space] <-> L-alanine [cytosol] + H+ [cytosol]

20. AMP transport in via proton symport, irreversible
   AMP [extracellular space] + H+ [extracellular space] -> AMP [cytosol] + H+ [cytosol]

21. arbutin transport via PEP:Pyr PTS
   Arbutin [extracellular space] + Phosphoenolpyruvate [cytosol] -> Arbutin 6-phosphate [cytosol] + pyruvate [cytosol]
   Genes: g.207114.CDS.1313 and unknown genes

22. arsenobetaine transport in via ABC system
   Arsenobetaine [extracellular space] + ATP [cytosol] + H2O [cytosol] -> ADP [cytosol] + Arsenobetaine [cytosol] + H+ [cytosol] + phosphate [cytosol]
   Genes: g.207114.CDS.1849 and g.207114.CDS.1095 and unknown gene

23. L-asparagine reversible transport via proton symport
   L-asparagine [extracellular space] + H+ [extracellular space] <-> L-asparagine [cytosol] + H+ [cytosol]

24. L-aspartate transport via ABC system, EC 3.6.3.21
   L-aspartate(1-) [extracellular space] + ATP [cytosol] + H2O [cytosol] -> ADP [cytosol] + L-aspartate(1-) [cytosol] + H+ [cytosol] + phosphate [cytosol]
   Genes: g.207114.CDS.2663 and g.207114.CDS.2064 and g.207114.CDS.2390 and g.207114.CDS.2575

25. L-aspartate reversible transport via proton symport
   L-aspartate(1-) [extracellular space] + H+ [extracellular space] <-> L-aspartate(1-) [cytosol] + H+ [cytosol]

26. butanesulfonate transport via ABC system
   ATP [cytosol] + butanesulfonate [extracellular space] + H2O [cytosol] -> ADP [cytosol] + butanesulfonate [cytosol] + H+ [cytosol] + phosphate [cytosol]
   Genes: g.207114.CDS.1270 and g.207114.CDS.962 and unknown gene

27. Lysine/Cadaverine antiporter
   1,5-Diaminopentane [cytosol] + H+ [extracellular space] + L-lysinium(1+) [extracellular space] <-> 1,5-Diaminopentane [extracellular space] + H+ [cytosol] + L-lysinium(1+) [cytosol]
   Genes: g.207114.CDS.2186

28. Calcium transport via proton antiport, irreversible
   calcium(2+) [extracellular space] + H+ [cytosol] -> calcium(2+) [cytosol] + H+ [extracellular space]
   Genes: unknown gene

29. Cob(1)alamin transport via ABC system, EC 3.6.3.33
   ATP [cytosol] + Cob(I)alamin [extracellular space] + H2O [cytosol] -> ADP [cytosol] + Cob(I)alamin [cytosol] + H+ [cytosol] + phosphate [cytosol]
   Genes: g.207114.CDS.2037 and unknown gene and g.207114.CDS.2907 and (g.207114.CDS.3090 or g.207114.CDS.2074)

30. Cob(II)alamin transport via ABC system
   ATP [cytosol] + Cob(II)alamin [extracellular space] + H2O [cytosol] -> ADP [cytosol] + Cob(II)alamin [cytosol] + H+ [cytosol] + phosphate [cytosol]
   Genes: (g.207114.CDS.3090 or g.207114.CDS.2074) and g.207114.CDS.2037 and g.207114.CDS.2907

31. cadmium transport out via ABC system, EC 3.6.3.3, 3.6.3.46
   ATP [cytosol] + Cadmium [cytosol] + H2O [cytosol] -> ADP [cytosol] + Cadmium [extracellular space] + H+ [cytosol] + phosphate [cytosol]
   Genes: g.207114.CDS.77 or g.207114.CDS.298 or g.207114.CDS.3071

32. cellobiose transport via PEPPyr PTS
   cellobiose [extracellular space] + Phosphoenolpyruvate [cytosol] -> 6-Phospho-beta-D-glucosyl-(1,4)-D-glucose [cytosol] + pyruvate [cytosol]
   Genes: unknown gene and g.207114.CDS.2115

33. L-cysteinylglycine transport via ABC system
   ATP [cytosol] + L-cysteinylglycine [extracellular space] + H2O [cytosol] -> ADP [cytosol] + L-cysteinylglycine [cytosol] + H+ [cytosol] + phosphate [cytosol]
   Genes: g.207114.CDS.1035 or g.207114.CDS.1128 or (g.207114.CDS.2645 or g.207114.CDS.1816) or g.207114.CDS.561

34. choline transport via proton symport, reversible
   Choline [extracellular space] + H+ [extracellular space] <-> Choline [cytosol] + H+ [cytosol]

35. CO2 Transporter via Diffusion
   CO2 [extracellular space] <-> CO2 [cytosol]
   Genes: unknown gene

36. cytosine transport inout via proton symporter
   cytosine [extracellular space] + H+ [extracellular space] <-> cytosine [cytosol] + H+ [cytosol]

37. Crotono-betaine ABC transport
   ATP [cytosol] + crotonobetaine [extracellular space] + H2O [cytosol] -> ADP [cytosol] + crotonobetaine [cytosol] + H+ [cytosol] + phosphate [cytosol]
   Genes: unknown gene and g.207114.CDS.1849 and g.207114.CDS.1095

38. L-cysteine reversible transport via proton symport
   L-cysteine [extracellular space] + H+ [extracellular space] <-> L-cysteine [cytosol] + H+ [cytosol]

39. Cytidine Transport in via Proton Symport, Reversible
   Cytidine [extracellular space] + H+ [extracellular space] <-> Cytidine [cytosol] + H+ [cytosol]

40. Cobalt transport via ABC system
   ATP [cytosol] + Co2+ [extracellular space] + H2O [cytosol] -> ADP [cytosol] + Co2+ [cytosol] + H+ [cytosol] + phosphate [cytosol]

41. deoxyadenosine transport in via proton symport reversible
   2-deoxyadenosine [extracellular space] + H+ [extracellular space] <-> 2-deoxyadenosine [cytosol] + H+ [cytosol]

42. Deoxyguanosine transport via proton symport reversible
   Deoxyguanosine [extracellular space] + H+ [extracellular space] <-> Deoxyguanosine [cytosol] + H+ [cytosol]

43. ethanesulfonate transport via ABC system
   ATP [cytosol] + ethanesulfonate [extracellular space] + H2O [cytosol] -> ADP [cytosol] + ethanesulfonate [cytosol] + H+ [cytosol] + phosphate [cytosol]
   Genes: unknown gene and g.207114.CDS.962 and g.207114.CDS.1270

44. Ethanol Reversible Transport
   ethanol [extracellular space] <-> ethanol [cytosol]

45. iron (II) transport via ABC system
   ATP [cytosol] + Fe2+ [extracellular space] + H2O [cytosol] -> ADP [cytosol] + Fe2+ [cytosol] + H+ [cytosol] + phosphate [cytosol]
   Genes: g.207114.CDS.1783 or g.207114.CDS.2927

46. iron (III) transport via ABC system, EC 3.6.3.30
   ATP [cytosol] + Fe3+ [extracellular space] + H2O [cytosol] -> ADP [cytosol] + Fe3+ [cytosol] + H+ [cytosol] + phosphate [cytosol]
   Genes: unknown gene

47. Folate transport via proton simport
   Folate [extracellular space] + H+ [extracellular space] <-> Folate [cytosol] + H+ [cytosol]
   Genes: unknown gene

48. formate transport in via proton symport
   Formate [extracellular space] + H+ [extracellular space] <-> Formate [cytosol] + H+ [cytosol]

49. D-fructose transport via PEP:Pyr PTS
   D-Fructose [extracellular space] + Phosphoenolpyruvate [cytosol] -> D-Fructose 1-phosphate [cytosol] + pyruvate [cytosol]
   Genes: unknown genes and g.207114.CDS.1313 and unknown genes

50. fumarate reversible transport via symport
   Fumarate [extracellular space] + H+ [extracellular space] <-> Fumarate [cytosol] + H+ [cytosol]
   Genes: g.207114.CDS.1428 or g.207114.CDS.2218 or g.207114.CDS.1156

51. Galactitol transport via PEP:Pyr PTS
   galactitol [extracellular space] + Phosphoenolpyruvate [cytosol] -> Galactitol 1-phosphate [cytosol] + pyruvate [cytosol]
   Genes: unknown genes and g.207114.CDS.1313 and unknown genes

52. D-glucosamine transport via PEP:Pyr PTS
   D-Glucosamine [extracellular space] + Phosphoenolpyruvate [cytosol] -> D-Glucosamine 6-phosphate [cytosol] + pyruvate [cytosol]
   Genes: g.207114.CDS.1313 and unknown gene

53. gbbtn[c] ABC transport
   ATP [cytosol] + gamma-butyrobetaine [extracellular space] + H2O [cytosol] -> ADP [cytosol] + gamma-butyrobetaine [cytosol] + H+ [cytosol] + phosphate [cytosol]
   Genes: g.207114.CDS.1095 and g.207114.CDS.1849 and unknown gene

54. Glycoaldehydye reversible transport
   glycolaldehyde [extracellular space] <-> glycolaldehyde [cytosol]

55. D-glucose transport via PEP:Pyr PTS
   D-glucose [extracellular space] + Phosphoenolpyruvate [cytosol] -> D-Glucose 6-phosphate [cytosol] + pyruvate [cytosol]
   Genes: unknown genes and g.207114.CDS.1313

56. L-glutamine transport via ABC system, EC 3.6.3.21
   ATP [cytosol] + L-glutamine [extracellular space] + H2O [cytosol] -> ADP [cytosol] + L-glutamine [cytosol] + H+ [cytosol] + phosphate [cytosol]
   Genes: g.207114.CDS.2836 and unknown genes

57. L-glutamine reversible transport via proton symport
   L-glutamine [extracellular space] + H+ [extracellular space] <-> L-glutamine [cytosol] + H+ [cytosol]

58. L-glutamate transport via ABC system, EC 3.6.3.21
   ATP [cytosol] + L-glutamate(1-) [extracellular space] + H2O [cytosol] -> ADP [cytosol] + L-glutamate(1-) [cytosol] + H+ [cytosol] + phosphate [cytosol]
   Genes: g.207114.CDS.2663 and g.207114.CDS.2390 and g.207114.CDS.2575 and g.207114.CDS.2064

59. L-glutamate transport via proton symport, reversible
   L-glutamate(1-) [extracellular space] + H+ [extracellular space] <-> L-glutamate(1-) [cytosol] + H+ [cytosol]
   Genes: g.207114.CDS.2101 or g.207114.CDS.2183

60. Na+/glutamate symport (reversible)
   L-glutamate(1-) [extracellular space] + Sodium [extracellular space] <-> L-glutamate(1-) [cytosol] + Sodium [cytosol]
   Genes: g.207114.CDS.2101 or g.207114.CDS.2183

61. Glycyl-L-asparagine transport via ABC system
   ATP [cytosol] + Glycyl-L-asparagine [extracellular space] + H2O [cytosol] -> ADP [cytosol] + Glycyl-L-asparagine [cytosol] + H+ [cytosol] + phosphate [cytosol]
   Genes: g.207114.CDS.1035 or g.207114.CDS.1128 or (g.207114.CDS.2645 or g.207114.CDS.1816) or g.207114.CDS.561

62. Glycyl-L-aspartate transport via ABC system
   ATP [cytosol] + Glycyl-L-aspartate [extracellular space] + H2O [cytosol] -> ADP [cytosol] + Glycyl-L-aspartate [cytosol] + H+ [cytosol] + phosphate [cytosol]
   Genes: g.207114.CDS.1035 or g.207114.CDS.1128 or (g.207114.CDS.2645 or g.207114.CDS.1816) or g.207114.CDS.561

63. Glycine betaine transport via ABC system
   ATP [cytosol] + glycine betaine [extracellular space] + H2O [cytosol] -> ADP [cytosol] + glycine betaine [cytosol] + H+ [cytosol] + phosphate [cytosol]
   Genes: (g.207114.CDS.1095 and g.207114.CDS.1849 and unknown gene) or g.207114.CDS.1095

64. sn-Glycerol 3-phosphate transport via ABC system, EC 3.6.3.20
   ATP [cytosol] + Glycerol 3-phosphate [extracellular space] + H2O [cytosol] -> ADP [cytosol] + Glycerol 3-phosphate [cytosol] + H+ [cytosol] + phosphate [cytosol]
   Genes: g.207114.CDS.2986 or g.207114.CDS.3020 or g.207114.CDS.2968

65. glycolate transport via proton symport, reversible
   glycolate [extracellular space] + H+ [extracellular space] <-> glycolate [cytosol] + H+ [cytosol]

66. Gly-Cys ABC transporter
   ATP [cytosol] + Gly-Cys [extracellular space] + H2O [cytosol] -> ADP [cytosol] + Gly-Cys [cytosol] + H+ [cytosol] + phosphate [cytosol]
   Genes: g.207114.CDS.1035 or g.207114.CDS.1128 or (g.207114.CDS.1816 or g.207114.CDS.2645) or g.207114.CDS.561

67. Glycerol Transport via Channel
   Glycerol [cytosol] <-> Glycerol [extracellular space]
   Genes: g.207114.CDS.3010

68. Glycyl-L-glutamine transport via ABC system
   ATP [cytosol] + Glycyl-L-glutamine [extracellular space] + H2O [cytosol] -> ADP [cytosol] + Glycyl-L-glutamine [cytosol] + H+ [cytosol] + phosphate [cytosol]
   Genes: g.207114.CDS.1035 or g.207114.CDS.1128 or (g.207114.CDS.1816 or g.207114.CDS.2645) or g.207114.CDS.561

69. Glycyl-L-glutamate transport via ABC system
   ATP [cytosol] + Glycyl-L-glutamate [extracellular space] + H2O [cytosol] -> ADP [cytosol] + Glycyl-L-glutamate [cytosol] + H+ [cytosol] + phosphate [cytosol]
   Genes: g.207114.CDS.1035 or g.207114.CDS.1128 or (g.207114.CDS.2645 or g.207114.CDS.1816) or g.207114.CDS.561

70. Transport of Glycylleucine by the Apical Pept1 Amino Acid Transporters
   Glycylleucine [extracellular space] + H+ [extracellular space] -> Glycylleucine [cytosol] + H+ [cytosol]
   Genes: g.207114.CDS.1035 or g.207114.CDS.1128 or (g.207114.CDS.2645 or g.207114.CDS.1816) or g.207114.CDS.561

71. Glycyl-L-methionine transport via ABC system
   ATP [cytosol] + Glycyl-L-methionine [extracellular space] + H2O [cytosol] -> ADP [cytosol] + Glycyl-L-methionine [cytosol] + H+ [cytosol] + phosphate [cytosol]
   Genes: g.207114.CDS.1035 or g.207114.CDS.1128 or (g.207114.CDS.2645 or g.207114.CDS.1816) or g.207114.CDS.561

72. Glycyl-L-phenylalanine transport via ABC system
   ATP [cytosol] + Glycylphenylalanine [extracellular space] + H2O [cytosol] -> ADP [cytosol] + Glycylphenylalanine [cytosol] + H+ [cytosol] + phosphate [cytosol]
   Genes: g.207114.CDS.1035 or g.207114.CDS.1128 or (g.207114.CDS.1816 or g.207114.CDS.2645) or g.207114.CDS.561

73. Glycyl-L-proline transport via ABC system
   ATP [cytosol] + Glycylproline [extracellular space] + H2O [cytosol] -> ADP [cytosol] + Glycylproline [cytosol] + H+ [cytosol] + phosphate [cytosol]
   Genes: g.207114.CDS.1035 or g.207114.CDS.1128 or (g.207114.CDS.2645 or g.207114.CDS.1816) or g.207114.CDS.561

74. Glycyl-L-tyrosine transport via ABC system
   ATP [cytosol] + Glycyl-L-tyrosine [extracellular space] + H2O [cytosol] -> ADP [cytosol] + Glycyl-L-tyrosine [cytosol] + H+ [cytosol] + phosphate [cytosol]
   Genes: g.207114.CDS.1035 or g.207114.CDS.1128 or (g.207114.CDS.1816 or g.207114.CDS.2645) or g.207114.CDS.561

75. Glycine Reversible Transport via Proton Symport
   Glycine [extracellular space] + H+ [extracellular space] <-> Glycine [cytosol] + H+ [cytosol]

76. Transport of Guanine
   Guanine [extracellular space] <-> Guanine [cytosol]

77. guanine transport in via proton symport
   Guanine [extracellular space] + H+ [extracellular space] -> Guanine [cytosol] + H+ [cytosol]

78. H2O Transport via Diffusion
   H2O [extracellular space] <-> H2O [cytosol]
   Genes: unknown gene

79. h2s transport (diffusion)
   Hydrogen sulfide [extracellular space] <-> Hydrogen sulfide [cytosol]

80. hydrogen transport
   Hydrogen [cytosol] <-> Hydrogen [extracellular space]

81. hexanesulfonate transport via ABC system
   ATP [cytosol] + H2O [cytosol] + hexanesulfonate [extracellular space] -> ADP [cytosol] + H+ [cytosol] + hexanesulfonate [cytosol] + phosphate [cytosol]
   Genes: g.207114.CDS.1270 and unknown gene and g.207114.CDS.962

82. Mercury (Hg+2) ABC transporter
   ATP [cytosol] + H2O [cytosol] + Hg2+ [cytosol] -> ADP [cytosol] + H+ [cytosol] + Hg2+ [extracellular space] + phosphate [cytosol]
   Genes: g.207114.CDS.3071 or g.207114.CDS.298 or g.207114.CDS.77

83. L-histidine reversible transport via proton symport
   H+ [extracellular space] + L-histidine [extracellular space] <-> H+ [cytosol] + L-histidine [cytosol]

84. Hypoxanthine transport irreversible
   Hypoxanthine [extracellular space] -> Hypoxanthine [cytosol]
   Genes: g.207114.CDS.2400

85. L-isoleucine transport via ABC system
   ATP [cytosol] + H2O [cytosol] + L-isoleucine [extracellular space] -> ADP [cytosol] + H+ [cytosol] + L-isoleucine [cytosol] + phosphate [cytosol]
   Genes: (g.207114.CDS.1879 or g.207114.CDS.2771 or g.207114.CDS.100 or g.207114.CDS.1907) or (g.207114.CDS.1269 or g.207114.CDS.1232 or g.207114.CDS.2353) or (g.207114.CDS.2543 or g.207114.CDS.1470 or g.207114.CDS.703 or g.207114.CDS.1628) or (g.207114.CDS.2898 or g.207114.CDS.1627 or g.207114.CDS.1477 or g.207114.CDS.455) or (g.207114.CDS.1342 or g.207114.CDS.2633 or g.207114.CDS.1593)

86. L-isoleucine reversible transport via proton symport
   H+ [extracellular space] + L-isoleucine [extracellular space] <-> H+ [cytosol] + L-isoleucine [cytosol]
   Genes: g.207114.CDS.2996

87. Transport of Inosine (Diffusion)
   Inosine [extracellular space] <-> Inosine [cytosol]

88. isethionate transport via ABC system
   ATP [cytosol] + H2O [cytosol] + Isethionic acid [extracellular space] -> ADP [cytosol] + H+ [cytosol] + Isethionic acid [cytosol] + phosphate [cytosol]
   Genes: g.207114.CDS.1270 and g.207114.CDS.962 and unknown gene

89. L-cysteate transport via ABC system
   L-cysteate(1-) [extracellular space] + ATP [cytosol] + H2O [cytosol] -> L-cysteate(1-) [cytosol] + ADP [cytosol] + H+ [cytosol] + phosphate [cytosol]
   Genes: g.207114.CDS.1270 and unknown gene and g.207114.CDS.962

90. L-leucine transport via ABC system
   ATP [cytosol] + H2O [cytosol] + L-leucine [extracellular space] -> ADP [cytosol] + H+ [cytosol] + L-leucine [cytosol] + phosphate [cytosol]
   Genes: (g.207114.CDS.100 or g.207114.CDS.2771 or g.207114.CDS.1879 or g.207114.CDS.1907) or (g.207114.CDS.2353 or g.207114.CDS.1269 or g.207114.CDS.1232) or (g.207114.CDS.1628 or g.207114.CDS.703 or g.207114.CDS.1470 or g.207114.CDS.2543) or (g.207114.CDS.455 or g.207114.CDS.1477 or g.207114.CDS.2898 or g.207114.CDS.1627) or (g.207114.CDS.2633 or g.207114.CDS.1342 or g.207114.CDS.1593) or g.207114.CDS.918

91. L-leucine reversible transport via proton symport
   H+ [extracellular space] + L-leucine [extracellular space] <-> H+ [cytosol] + L-leucine [cytosol]
   Genes: g.207114.CDS.2996

92. L-Lactate Reversible Transport via Proton Symport
   H+ [extracellular space] + (S)-lactate [extracellular space] <-> H+ [cytosol] + (S)-lactate [cytosol]
   Genes: g.207114.CDS.1918 or g.207114.CDS.198

93. maltose transport via PEP:Pyr PTS
   Maltose [extracellular space] + Phosphoenolpyruvate [cytosol] -> Maltose 6-phosphate [cytosol] + pyruvate [cytosol]
   Genes: unknown gene and g.207114.CDS.1313 and unknown genes

94. L-malate reversible transport via proton symport
   H+ [extracellular space] + (S)-malate(2-) [extracellular space] <-> H+ [cytosol] + (S)-malate(2-) [cytosol]

95. D-mannose transport via PEP:Pyr PTS
   D-Mannose [extracellular space] + Phosphoenolpyruvate [cytosol] -> D-Mannose 6-phosphate [cytosol] + pyruvate [cytosol]
   Genes: g.207114.CDS.1612 or (g.207114.CDS.108 and (g.207114.CDS.887 or g.207114.CDS.108) and unknown genes and g.207114.CDS.1313)

96. L-methionyl-L-alanine transport via ABC system
   ATP [cytosol] + H2O [cytosol] + L-methionyl-L-alanine [extracellular space] -> ADP [cytosol] + H+ [cytosol] + L-methionyl-L-alanine [cytosol] + phosphate [cytosol]
   Genes: g.207114.CDS.1035 or g.207114.CDS.1128 or (g.207114.CDS.1816 or g.207114.CDS.2645) or g.207114.CDS.561

97. D-methionine transport via ABC system
   ATP [cytosol] + H2O [cytosol] + D-Methionine [extracellular space] -> ADP [cytosol] + H+ [cytosol] + D-Methionine [cytosol] + phosphate [cytosol]
   Genes: g.207114.CDS.1733 and unknown gene and g.207114.CDS.1143

98. L-methionine S-oxide transport via ABC system
   ATP [cytosol] + H2O [cytosol] + L-Methionine Sulfoxide [extracellular space] -> ADP [cytosol] + H+ [cytosol] + L-Methionine Sulfoxide [cytosol] + phosphate [cytosol]
   Genes: unknown gene and g.207114.CDS.1733 and g.207114.CDS.1143

99. L-methionine-S-oxide reductase, reversible
   L-Methionine Sulfoxide + Reduced thioredoxin <-> H2O + L-methionine + Oxidized thioredoxin  (cytosol)
   Genes: g.207114.CDS.2539

100. L-methionine reversible transport via proton symport
   H+ [extracellular space] + L-methionine [extracellular space] <-> H+ [cytosol] + L-methionine [cytosol]

101. L-methionine R-oxide transport via ABC system
   ATP [cytosol] + H2O [cytosol] + L-methionine-R-sulfoxide [extracellular space] -> ADP [cytosol] + H+ [cytosol] + L-methionine-R-sulfoxide [cytosol] + phosphate [cytosol]
   Genes: unknown gene and g.207114.CDS.1733 and g.207114.CDS.1143

102. L-methionine transport via ABC system
   ATP [cytosol] + H2O [cytosol] + L-methionine [extracellular space] -> ADP [cytosol] + H+ [cytosol] + L-methionine [cytosol] + phosphate [cytosol]
   Genes: g.207114.CDS.1143 and unknown gene and g.207114.CDS.1733

103. magnesium transport via ABC system, EC 3.6.3.2
   ATP [cytosol] + H2O [cytosol] + magnesium [extracellular space] -> ADP [cytosol] + H+ [cytosol] + magnesium [cytosol] + phosphate [cytosol]
   Genes: unknown gene

104. mannitol transport via PEP:Pyr PTS
   D-Mannitol [extracellular space] + Phosphoenolpyruvate [cytosol] -> D-Mannitol 1-phosphate [cytosol] + pyruvate [cytosol]
   Genes: unknown gene and g.207114.CDS.1313 and unknown genes

105. manganese transport in via proton symport
   H+ [extracellular space] + Mn2+ [extracellular space] -> H+ [cytosol] + Mn2+ [cytosol]
   Genes: g.207114.CDS.2272

106. MOPS transport via ABC system
   ATP [cytosol] + H2O [cytosol] + 3-(n-Morpholino)Propanesulfonic Acid [extracellular space] -> ADP [cytosol] + H+ [cytosol] + 3-(n-Morpholino)Propanesulfonic Acid [cytosol] + phosphate [cytosol]
   Genes: g.207114.CDS.1270 and unknown gene and g.207114.CDS.962

107. methanesulfonate transport via ABC system (periplasm)
   ATP [cytosol] + H2O [cytosol] + methanesulfonate [extracellular space] -> ADP [cytosol] + H+ [cytosol] + methanesulfonate [cytosol] + phosphate [cytosol]
   Genes: g.207114.CDS.1270 and unknown gene and g.207114.CDS.962

108. Nitrogen transport, diffusion
   Nitrogen [extracellular space] <-> Nitrogen [cytosol]

109. Nicotinic acid transport by proton symport reversible
   H+ [cytosol] + Nicotinate [cytosol] <-> H+ [extracellular space] + Nicotinate [extracellular space]

110. Transport of Ammonium ion
   Ammonium [extracellular space] <-> Ammonium [cytosol]
   Genes: g.207114.CDS.932 or g.207114.CDS.1036

111. O2 Transport (Diffusion)
   O2 [extracellular space] <-> O2 [cytosol]
   Genes: unknown gene

112. Fatty Acid Transport via Diffusion
   octadecanoate (n-C18:0) [extracellular space] <-> octadecanoate (n-C18:0) [cytosol]

113. Fatty Acid Transport via Diffusion
   octadecenoate (n-C18:1) [extracellular space] <-> octadecenoate (n-C18:1) [cytosol]

114. orntithine reversible transport in via proton symport
   H+ [extracellular space] + Ornithine [extracellular space] <-> H+ [cytosol] + Ornithine [cytosol]

115. Lead (Pb+2) ABC transporter
   ATP [cytosol] + H2O [cytosol] + Lead [cytosol] -> ADP [cytosol] + H+ [cytosol] + Lead [extracellular space] + phosphate [cytosol]
   Genes: g.207114.CDS.298 or g.207114.CDS.77 or g.207114.CDS.3071

116. L-phenylalanine reversible transport via proton symport
   H+ [extracellular space] + L-phenylalanine [extracellular space] <-> H+ [cytosol] + L-phenylalanine [cytosol]
   Genes: g.207114.CDS.2535 and unknown gene

117. phosphate transport via ABC system, EC 3.6.3.27
   ATP [cytosol] + H2O [cytosol] + phosphate [extracellular space] -> ADP [cytosol] + H+ [cytosol] + 2 phosphate [cytosol]
   Genes: g.207114.CDS.2792 and unknown gene and g.207114.CDS.2862 and g.207114.CDS.2734

118. Transport of Orthophosphate
   H+ [extracellular space] + phosphate [extracellular space] <-> H+ [cytosol] + phosphate [cytosol]
   Genes: g.207114.CDS.71

119. propionate transporter, irreversible
   propionate [cytosol] -> propionate [extracellular space]

120. Diphosphate export via proton symport
   H+ [cytosol] + Diphosphate [cytosol] -> H+ [extracellular space] + Diphosphate [extracellular space]
   Genes: g.207114.CDS.71

121. Transport of Proline via Pat4
   L-proline [extracellular space] <-> L-proline [cytosol]
   Genes: g.207114.CDS.1569

122. L proline transport in via proton symport
   H+ [extracellular space] + L-proline [extracellular space] -> H+ [cytosol] + L-proline [cytosol]
   Genes: g.207114.CDS.1569

123. Ubiquinone-8 uptake via ABC transporter
   ATP [cytosol] + H2O [cytosol] + Ubiquinone-8 [extracellular space] -> ADP [cytosol] + H+ [cytosol] + phosphate [cytosol] + Ubiquinone-8 [cytosol]

124. D-ribose transport via ABC system, EC 3.6.3.17
   ATP [cytosol] + H2O [cytosol] + D-ribose [extracellular space] -> ADP [cytosol] + H+ [cytosol] + phosphate [cytosol] + D-ribose [cytosol]

125. salicin transport via PEP:Pyr PTS
   Phosphoenolpyruvate [cytosol] + Salicin [extracellular space] -> pyruvate [cytosol] + Salicin 6-phosphate [cytosol]
   Genes: unknown genes and g.207114.CDS.1313

126. D sorbitol transport via PEPPyr PTS
   Phosphoenolpyruvate [cytosol] + D-glucitol [extracellular space] -> pyruvate [cytosol] + D-Sorbitol 6-phosphate [cytosol]
   Genes: unknown genes and g.207114.CDS.1313 and unknown gene

127. L-serine reversible transport via proton symport
   H+ [extracellular space] + L-serine [extracellular space] <-> H+ [cytosol] + L-serine [cytosol]

128. Siroheme transport via ABC system
   ATP [cytosol] + H2O [cytosol] + Siroheme [extracellular space] -> ADP [cytosol] + H+ [cytosol] + phosphate [cytosol] + Siroheme [cytosol]

129. sulfate transport in via proton symport
   H+ [extracellular space] + sulfate [extracellular space] <-> H+ [cytosol] + sulfate [cytosol]
   Genes: g.207114.CDS.2259

130. succinate transport via proton symport
   H+ [extracellular space] + Succinate [extracellular space] <-> H+ [cytosol] + Succinate [cytosol]

131. sucrose transport via PEP:Pyr PTS
   Phosphoenolpyruvate [cytosol] + Sucrose [extracellular space] -> pyruvate [cytosol] + Sucrose 6-phosphate [cytosol]
   Genes: unknown genes and g.207114.CDS.1313 and unknown gene

132. sulfoacetate transport via ABC system
   ATP [cytosol] + H2O [cytosol] + sulfoacetate [extracellular space] -> ADP [cytosol] + H+ [cytosol] + phosphate [cytosol] + sulfoacetate [cytosol]
   Genes: g.207114.CDS.962 and unknown gene and g.207114.CDS.1270

133. sulfate transport via ABC system, EC 3.6.3.25
   ATP [cytosol] + H2O [cytosol] + sulfate [extracellular space] -> ADP [cytosol] + H+ [cytosol] + phosphate [cytosol] + sulfate [cytosol]
   Genes: unknown genes and g.207114.CDS.2913 and unknown gene

134. taurine transport via ABC system, EC 3.6.3.36
   ATP [cytosol] + H2O [cytosol] + Taurine [extracellular space] -> ADP [cytosol] + H+ [cytosol] + phosphate [cytosol] + Taurine [cytosol]
   Genes: (unknown gene and g.207114.CDS.962 and g.207114.CDS.1270) or g.207114.CDS.1084

135. Thymidine Transport in via Proton Symport Reversible
   H+ [extracellular space] + Thymidine [extracellular space] <-> H+ [cytosol] + Thymidine [cytosol]

136. thiamine transport via ABC system
   ATP [cytosol] + H2O [cytosol] + Thiamin [extracellular space] -> ADP [cytosol] + H+ [cytosol] + phosphate [cytosol] + Thiamin [cytosol]

137. L-threonine reversible transport via proton symport
   H+ [extracellular space] + L-threonine [extracellular space] <-> H+ [cytosol] + L-threonine [cytosol]

138. Trimethylamine transport via proton symport, reversible
   H+ [extracellular space] + trimethylamine [extracellular space] <-> H+ [cytosol] + trimethylamine [cytosol]

139. trehalose transport via PEP:Pyr PTS, EC 2.7.1.69
   Phosphoenolpyruvate [cytosol] + Trehalose [extracellular space] -> pyruvate [cytosol] + alpha,alpha-Trehalose 6-phosphate [cytosol]
   Genes: unknown genes and g.207114.CDS.1313 and unknown gene

140. L-tryptophan reversible transport via proton symport
   H+ [extracellular space] + L-tryptophan [extracellular space] <-> H+ [cytosol] + L-tryptophan [cytosol]
   Genes: g.207114.CDS.2535

141. L-tyrosine reversible transport via proton symport
   H+ [extracellular space] + L-tyrosine [extracellular space] <-> H+ [cytosol] + L-tyrosine [cytosol]
   Genes: g.207114.CDS.2535

142. uracil transport in via proton symport
   H+ [extracellular space] + uracil [extracellular space] -> H+ [cytosol] + uracil [cytosol]
   Genes: g.207114.CDS.2830

143. Uridine Transport in via Proton Symport Reversible
   H+ [extracellular space] + Uridine [extracellular space] <-> H+ [cytosol] + Uridine [cytosol]

144. L-valine transport via ABC system
   ATP [cytosol] + H2O [cytosol] + L-valine [extracellular space] -> ADP [cytosol] + H+ [cytosol] + phosphate [cytosol] + L-valine [cytosol]
   Genes: (g.207114.CDS.1907 or g.207114.CDS.100 or g.207114.CDS.2771 or g.207114.CDS.1879) or (g.207114.CDS.2353 or g.207114.CDS.1232 or g.207114.CDS.1269) or (g.207114.CDS.1470 or g.207114.CDS.2543 or g.207114.CDS.1628 or g.207114.CDS.703) or (g.207114.CDS.1627 or g.207114.CDS.2898 or g.207114.CDS.455 or g.207114.CDS.1477) or (g.207114.CDS.1593 or g.207114.CDS.2633 or g.207114.CDS.1342)

145. L-valine reversible transport via proton symport
   H+ [extracellular space] + L-valine [extracellular space] <-> H+ [cytosol] + L-valine [cytosol]
   Genes: g.207114.CDS.2996

146. zinc transport via ABC system, EC 3.6.3.5
   ATP [cytosol] + H2O [cytosol] + Zinc [extracellular space] -> ADP [cytosol] + H+ [cytosol] + phosphate [cytosol] + Zinc [cytosol]
   Genes: g.207114.CDS.1177 and unknown gene and g.207114.CDS.968

147. Major Facilitator(MFS) TCDB:2.A.1.14.6
   Chloride [extracellular space] <-> Chloride [cytosol]
   Genes: unknown gene

148. Copper transport via ABC system, EC 3.6.3.4
   ATP [cytosol] + Cu2+ [extracellular space] + H2O [cytosol] -> ADP [cytosol] + Cu2+ [cytosol] + H+ [cytosol] + phosphate [cytosol]
   Genes: g.207114.CDS.298 or g.207114.CDS.77 or g.207114.CDS.3071

149. Copper export via ATPase, EC 3.6.3, 3.6.3.4
   ATP [cytosol] + Cu2+ [cytosol] + H2O [cytosol] -> ADP [cytosol] + Cu2+ [extracellular space] + H+ [cytosol] + phosphate [cytosol]
   Genes: g.207114.CDS.77 or g.207114.CDS.298 or g.207114.CDS.3071

150. H+/K+ Gastric/Non-Gastric P-ATPase And ABC ATPase, EC 3.6.3.10, 3.6.3.12
   ATP [cytosol] + H2O [cytosol] + potassium [extracellular space] -> ADP [cytosol] + H+ [extracellular space] + potassium [cytosol] + phosphate [cytosol]
   Genes: g.207114.CDS.73 or g.207114.CDS.177 or g.207114.CDS.618

151. potassium transport via uniport reversible (facilitated diffusion)
   potassium [extracellular space] <-> potassium [cytosol]
   Genes: g.207114.CDS.625

152. potassium proton antiporter irreversible
   H+ [extracellular space] + potassium [cytosol] -> H+ [cytosol] + potassium [extracellular space]
   Genes: g.207114.CDS.2301

Subsystem: Transport, extracellular